PlantCoreMetabolism v1.3.0 (NAMlab/PlantEd): leucinedegradationI, leucinebiosynthesis, leucinedegradationIII
Organism: an organism or community that the file does not name
3 reactions.

1. BRANCHED-CHAINAMINOTRANSFERLEU-RXN:Branched-chain amino acid aminotransferase (BRANCHED_CHAINAMINOTRANSFERLEU_RXN_p_root), EC 2.6.1.42
   LEU + 2-KETOGLUTARATE <-> GLT + 2K-4CH3-PENTANOATE  (plastid)

2. BRANCHED-CHAINAMINOTRANSFERLEU-RXN:Branched-chain amino acid aminotransferase (BRANCHED_CHAINAMINOTRANSFERLEU_RXN_p_stem), EC 2.6.1.42
   LEU + 2-KETOGLUTARATE <-> GLT + 2K-4CH3-PENTANOATE  (plastid)

3. BRANCHED-CHAINAMINOTRANSFERLEU-RXN:Branched-chain amino acid aminotransferase (BRANCHED_CHAINAMINOTRANSFERLEU_RXN_p_leaf), EC 2.6.1.42
   LEU + 2-KETOGLUTARATE <-> GLT + 2K-4CH3-PENTANOATE  (plastid)